Phenylalanine, tyrosine and tryptophan biosynthesis in Streptococcus pyogenes Alab49
Subsystem of 487215.4 (emmamglass/PATHGENN), a genome-scale metabolic model of Streptococcus pyogenes Alab49. It holds 14 reactions and 18 genes.
The model file names no subsystems; reactions are grouped by the subsystem or pathway that their identifiers have in BiGG, VMH, KEGG or MetaCyc, so a group may be only a fragment of its pathway.
Identifiers like sph:MGAS10270_Spy1157 are KEGG genes, often of other species, which seem to stand in for this genome's matching genes.

- Shikimate + ATP <=> 3-phosphoshikimate + ADP + H+ in the cytosol. ATP:shikimate 3-phosphotransferase (EC 2.7.1.71), encoded by sph:MGAS10270_Spy1157.
- Phosphoenolpyruvate + 3-phosphoshikimate => Phosphate + 5-O--1-Carboxyvinyl-3-phosphoshikimate in the cytosol. 3-Phosphoshikimate 1-Carboxyvinyltransferase (EC 2.5.1.19), encoded by stz:SPYALAB49_001099.
- 5-O--1-Carboxyvinyl-3-phosphoshikimate => Chorismate + Phosphate in the cytosol. Chorismate Synthase (EC 4.2.3.5), encoded by stz:SPYALAB49_000654.
- Chorismate => Prephenate in the cytosol. Chorismate Mutase (EC 5.4.99.5), encoded by spg:SpyM3_0472.
- Pretyrosine + Oxaloacetate <=> Prephenate + L-Aspartate in the cytosol. L-arogenate:2-oxoglutarate aminotransferase (EC 2.6.1.57, 2.6.1.78), encoded by mdv:C5Q96_00430.
- H+ + Prephenate => H2O + CO2 + Phenylpyruvate in the cytosol. Prephenate Dehydratase (EC 4.2.1.51, 4.2.1.91), encoded by vfi:VF_1270 or mpri:MP3633_1170 or pge:LG71_10090 or amim:MIM_c06300 or ipo:Ilyop_1568.
- L-Glutamine + Chorismate => Pyruvate + L-Glutamate + H+ + Anthranilate in the cytosol. ANS (EC 4.1.3.27), encoded by sen:SACE_5354 or stz:SPYALAB49_001684.
- Anthranilate + PRPP => N-5-phosphoribosyl-anthranilate + PPi + H+ in the cytosol. ANPRT (EC 2.4.2.18), encoded by daa:AKL17_1428.
- NH3 + Chorismate => H2O + Pyruvate + H+ + Anthranilate in the cytosol. Chorismate Pyruvate-Lyase (Amino-Accepting; Anthranilate-Forming) (EC 4.1.3.27), encoded by sen:SACE_5354 or stz:SPYALAB49_001684.
- NADP + Shikimate <=> 3-Dehydroshikimate + NADPH + H+ in the cytosol. Shikimate 5-Dehydrogenase (EC 1.1.1.25, 1.1.1.282), encoded by spy:SPy_1584 or spg:SpyM3_0378.
- 5-Dehydroquinate <=> H2O + 3-Dehydroshikimate in the cytosol. 3-DEHYDROQUINATE-DEHYDRATASE-RXN (EC 4.2.1.10), encoded by spy:SPy_0809.
- H+ + Pretyrosine => H2O + CO2 + L-Phenylalanine in the cytosol. L-Arogenate hydro-lyase (decarboxylating) (EC 4.2.1.51, 4.2.1.91), encoded by vfi:VF_1270 or mpri:MP3633_1170 or pge:LG71_10090 or amim:MIM_c06300 or ipo:Ilyop_1568.
- H2O + Phosphoenolpyruvate + D-Erythrose4-phosphate => Phosphate + DAHP in the cytosol. Dahpsyn-Rxn.N (EC 2.5.1.54, 4.1.2.15), encoded by spy:SPy_1576.
- DAHP => 5-Dehydroquinate + Phosphate in the cytosol. 3-Dehydroquinate-Synthase-Rxn.D (EC 4.2.3.4), encoded by stz:SPYALAB49_001276.

Genes: sph:MGAS10270_Spy1157, spy:SPy_1584, spg:SpyM3_0378, mdv:C5Q96_00430, vfi:VF_1270, mpri:MP3633_1170, pge:LG71_10090, amim:MIM_c06300, ipo:Ilyop_1568, stz:SPYALAB49_001276, stz:SPYALAB49_000654, daa:AKL17_1428, spy:SPy_1576, spg:SpyM3_0472, sen:SACE_5354, stz:SPYALAB49_001684, spy:SPy_0809, stz:SPYALAB49_001099